One subsystem of Lactobacillus agilis strain UMNLA3 (Tjmoutinho/Lactobacillus), a genome-scale metabolic model of Ligilactobacillus agilis: 22 reactions and 30 genes.
The model file names no subsystems; reactions are grouped by the subsystem or pathway that their identifiers have in BiGG, VMH, KEGG or MetaCyc, so a group may be only a fragment of its pathway.

1. ATP:oxaloacetate carboxy-lyase (transphosphorylating;phosphoenolpyruvate-forming), EC 4.1.1.49
   ATP + Oxaloacetate => ADP + CO2 + Phosphoenolpyruvate  (cytosol)
   Genes: 1601_._12_._peg_._530

2. ITP:oxaloacetate carboxy-lyase (adding ITP; phosphoenolpyruvate-forming), EC 4.1.1.32
   Oxaloacetate + ITP <=> CO2 + Phosphoenolpyruvate + IDP  (cytosol)
   Genes: 1601_._12_._peg_._823

3. ATP:pyruvate 2-O-phosphotransferase, EC 2.7.1.40
   ATP + Pyruvate <=> ADP + Phosphoenolpyruvate + H+  (cytosol)
   Genes: 1601_._12_._peg_._1291

4. 2-phospho-D-glycerate hydro-lyase (phosphoenolpyruvate-forming), EC 4.2.1.11
   2-Phospho-D-glycerate <=> H2O + Phosphoenolpyruvate  (cytosol)
   Genes: 1601_._12_._peg_._330

5. Salicin 6-phosphate glucohydrolase, EC 3.2.1.86
   H2O + Salicin-6P => beta-D-Glucose 6-phosphate + Saligenin  (cytosol)
   Genes: (1601_._12_._peg_._1732 or 1601_._12_._peg_._1949 or 1601_._12_._peg_._523 or 1601_._12_._peg_._524) or (1601_._12_._peg_._1732 or 1601_._12_._peg_._1949 or 1601_._12_._peg_._523 or 1601_._12_._peg_._524)

6. beta-D-Glucose 6-phosphate ketol-isomerase, EC 5.3.1.9
   beta-D-Glucose 6-phosphate <=> D-fructose-6-phosphate  (cytosol)
   Genes: 1601_._12_._peg_._730

7. ATP:beta-D-glucose 6-phosphotransferase, EC 2.7.1.1, 2.7.1.2
   ATP + beta-D-Glucose <=> ADP + H+ + beta-D-Glucose 6-phosphate  (cytosol)
   Genes: 1601_._12_._peg_._811

8. alpha-D-Glucose 6-phosphate ketol-isomerase, EC 5.1.3.15, 5.3.1.9
   D-glucose-6-phosphate <=> beta-D-Glucose 6-phosphate  (cytosol)
   Genes: 1601_._12_._peg_._730

9. D-Glyceraldehyde-3-phosphate:NAD+ oxidoreductase(phosphorylating), EC 1.2.1.12, 1.2.1.59
   NAD + Phosphate + Glyceraldehyde3-phosphate <=> NADH + H+ + 1,3-Bisphospho-D-glycerate  (cytosol)
   Genes: 1601_._12_._peg_._333

10. ATP:3-phospho-D-glycerate 1-phosphotransferase, EC 2.7.2.3
   ATP + 3-Phosphoglycerate <=> ADP + 1,3-Bisphospho-D-glycerate  (cytosol)
   Genes: 1601_._12_._peg_._332

11. 3-phospho-D-glycerate 1,2-phosphomutase, EC 5.4.2.1, 5.4.2.4
   H+ + 1,3-Bisphospho-D-glycerate <=> DPG  (cytosol)
   Genes: 1601_._12_._peg_._347

12. GTP:oxaloacetate carboxy-lyase (adding GTP;phosphoenolpyruvate-forming), EC 4.1.1.32
   Oxaloacetate + GTP => CO2 + GDP + Phosphoenolpyruvate  (cytosol)
   Genes: 1601_._12_._peg_._823

13. (S)-Lactate:NAD+ oxidoreductase, EC 1.1.1.27
   NAD + L-Lactate <=> NADH + Pyruvate + H+  (cytosol)
   Genes: (1601_._12_._peg_._1986 or 1601_._12_._peg_._419) or (1601_._12_._peg_._1986 or 1601_._12_._peg_._419)

14. pyruvate:thiamin diphosphate acetaldehydetransferase (decarboxylating), EC 1.2.4.1, 2.2.1.6, 4.1.1.1
   Pyruvate + TPP + H+ => CO2 + 2-Hydroxyethyl-ThPP  (cytosol)
   Genes: 1601_._12_._peg_._792 or (1601_._12_._peg_._1037 and 1601_._12_._peg_._1038)

15. 2-(alpha-Hydroxyethyl)thiamine diphosphate:lipoamide, EC 1.2.4.1
   Lipoamide + 2-Hydroxyethyl-ThPP <=> TPP + S-Acetyldihydrolipoamide  (cytosol)
   Genes: 1601_._12_._peg_._1037 and 1601_._12_._peg_._1038

16. acetyl-CoA:enzyme N6-(dihydrolipoyl)lysine S-acetyltransferase, EC 2.3.1.12
   Acetyl-CoA + Dihydrolipoamide <=> CoA + S-Acetyldihydrolipoamide  (cytosol)
   Genes: 1601_._12_._peg_._1039

17. D-glyceraldehyde-3-phosphate aldose-ketose-isomerase, EC 5.3.1.1
   Glyceraldehyde3-phosphate <=> Glycerone-phosphate  (cytosol)
   Genes: 1601_._12_._peg_._331

18. Arbutin 6-phosphate glucohydrolase, EC 3.2.1.86
   H2O + Arbutin-6P => Quinol + beta-D-Glucose 6-phosphate  (cytosol)
   Genes: (1601_._12_._peg_._1732 or 1601_._12_._peg_._1949 or 1601_._12_._peg_._523 or 1601_._12_._peg_._524) or (1601_._12_._peg_._1732 or 1601_._12_._peg_._1949 or 1601_._12_._peg_._523 or 1601_._12_._peg_._524)

19. 2-Phospho-D-glycerate 2,3-phosphomutase, EC 5.4.2.1, 5.4.2.11, 5.4.2.12
   2-Phospho-D-glycerate <=> 3-Phosphoglycerate  (cytosol)
   Genes: 1601_._12_._peg_._2128 or 1601_._12_._peg_._252 or 1601_._12_._peg_._263 or 1601_._12_._peg_._50 or 1601_._12_._peg_._60

20. Ethanol:NAD+ oxidoreductase, EC 1.1.1.1, 1.1.1.71
   NAD + Ethanol <=> NADH + H+ + Acetaldehyde  (cytosol)
   Genes: (1601_._12_._peg_._1727 or 1601_._12_._peg_._2113 or 1601_._12_._peg_._512) or (1601_._12_._peg_._1727 or 1601_._12_._peg_._2113 or 1601_._12_._peg_._512)

21. alpha-D-Glucose 1-phosphate 1,6-phosphomutase, EC 5.4.2.2, 5.4.2.5
   Glucose-1-phosphate <=> D-glucose-6-phosphate  (cytosol)
   Genes: 1601_._12_._peg_._484

22. D-glucose 1-epimerase, EC 5.1.3.3
   D-Glucose <=> beta-D-Glucose  (cytosol)
   Genes: 1601_._12_._peg_._258

Subsystem: Glycolysis / Gluconeogenesis